# O-Antigen nucleotide sugar biosynthesis - Mesorhizobium sp. WSM4904
KEGG pathway mews00541
Organism: Mesorhizobium sp. WSM4904 (Prokaryotes > Bacteria > Alphaproteobacteria > Mesorhizobium)
Genes are placed on KEGG's reference pathway by orthology. The organism may not use every step.
Only part of this genome's gene assignments is listed here.
Class: Metabolism > Glycan biosynthesis and metabolism

ADP-LDmanHep biosynthesis, sedoheptulose-7P => ADP-LDmanHep (module M00064, complete in this genome)
(1) Sedoheptulose 7-phosphate <=> D-glycero-beta-D-manno-Heptose 7-phosphate (R05645, EC 5.3.1.28). Catalysed by D-sedoheptulose 7-phosphate isomerase: QAZ47_13360.
(2) D-glycero-beta-D-manno-Heptose 7-phosphate => D-glycero-beta-D-manno-Heptose 1,7-bisphosphate. ATP + D-glycero-beta-D-manno-Heptose 7-phosphate <=> ADP + D-glycero-beta-D-manno-Heptose 1,7-bisphosphate (R05646, EC 2.7.1.167). Catalysed by D-beta-D-heptose 7-phosphate kinase / D-beta-D-heptose 1-phosphate adenosyltransferase: rfaE1 (QAZ47_13355).
(3) D-glycero-beta-D-manno-Heptose 1,7-bisphosphate => D-glycero-beta-D-manno-Heptose 1-phosphate. Reaction R05647.
(4) D-glycero-beta-D-manno-Heptose 1-phosphate => ADP-D-glycero-beta-D-manno-heptose. ATP + D-glycero-beta-D-manno-Heptose 1-phosphate <=> Diphosphate + ADP-D-glycero-beta-D-manno-heptose (R05644, EC 2.7.7.70). Catalysed by D-beta-D-heptose 7-phosphate kinase / D-beta-D-heptose 1-phosphate adenosyltransferase: rfaE1.
(5) ADP-D-glycero-beta-D-manno-heptose <=> ADP-L-glycero-beta-D-manno-heptose (R05176, EC 5.1.3.20). Catalysed by ADP-L-glycero-D-manno-heptose 6-epimerase: rfaD (QAZ47_13350).

dTDP-L-Rha biosynthesis, Glc-1P => dTDP-L-Rha (module M00793, complete in this genome)
(1) D-Glucose 1-phosphate => dTDP-glucose. dTTP + D-Glucose 1-phosphate <=> Diphosphate + dTDP-glucose (R02328, EC 2.7.7.24). Catalysed by glucose-1-phosphate thymidylyltransferase: rfbA (QAZ47_27915).
(2) dTDP-glucose => dTDP-4-oxo-6-deoxy-D-glucose. dTDP-glucose <=> dTDP-4-oxo-6-deoxy-D-glucose + H2O (R06513, EC 4.2.1.46). Catalysed by dTDP-glucose 4,6-dehydratase: rfbB (QAZ47_27905).
(3) dTDP-4-oxo-6-deoxy-D-glucose <=> dTDP-4-dehydro-beta-L-rhamnose (R06514, EC 5.1.3.13). Catalysed by dTDP-4-dehydrorhamnose 3,5-epimerase: rfbC (QAZ47_29945).
(4) dTDP-4-dehydro-beta-L-rhamnose => dTDP-L-rhamnose. dTDP-L-rhamnose + NADP+ <=> dTDP-4-dehydro-beta-L-rhamnose + NADPH + H+ (R02777, EC 1.1.1.133). Catalysed by dTDP-4-dehydrorhamnose reductase: rfbD (QAZ47_27900).

Further reactions
  UDP-2-acetamido-2-deoxy-alpha-D-ribo-hex-3-uluronate => UDP-2-acetamido-3-amino-2,3-dideoxy-alpha-D-glucuronate. UDP-2-acetamido-2-deoxy-alpha-D-ribo-hex-3-uluronate + L-Glutamate <=> UDP-2-acetamido-3-amino-2,3-dideoxy-alpha-D-glucuronate + 2-Oxoglutarate (R10141, EC 2.6.1.98). Catalysed by UDP-2-acetamido-2-deoxy-ribo-hexuluronate aminotransferase: QAZ47_27835.
  D-Arabinose 5-phosphate => 3-Deoxy-D-manno-octulosonate 8-phosphate. 3-Deoxy-D-manno-octulosonate 8-phosphate + Orthophosphate <=> Phosphoenolpyruvate + D-Arabinose 5-phosphate + H2O (R03254, EC 2.5.1.55). Catalysed by 2-dehydro-3-deoxyphosphooctonate aldolase (KDO 8-P synthase): kdsA (QAZ47_21185).
  Sedoheptulose 7-phosphate <=> D-glycero-alpha-D-manno-Heptose 7-phosphate (R09769, EC 5.3.1.28). Catalysed by D-sedoheptulose 7-phosphate isomerase: QAZ47_13360.
  D-Glucose 1-phosphate <=> UDP-glucose. UTP + D-Glucose 1-phosphate <=> Diphosphate + UDP-glucose (R00289, EC 2.7.7.9). Catalysed by UTP--glucose-1-phosphate uridylyltransferase: galU (QAZ47_01195), galU (QAZ47_11645).
  N-Acetyl-alpha-D-glucosamine 1-phosphate => UDP-N-acetyl-alpha-D-glucosamine. UTP + N-Acetyl-alpha-D-glucosamine 1-phosphate <=> Diphosphate + UDP-N-acetyl-alpha-D-glucosamine (R00416, EC 2.7.7.23). Catalysed by bifunctional UDP-N-acetylglucosamine pyrophosphorylase / glucosamine-1-phosphate N-acetyltransferase: glmU (QAZ47_18830).

Modules complete in this genome
  ADP-LDmanHep biosynthesis, sedoheptulose-7P => ADP-LDmanHep (M00064)
  dTDP-L-Rha biosynthesis, Glc-1P => dTDP-L-Rha (M00793)
